Cardiolipin Biosynthesis CL(18:0/20:2(11Z,14Z)/16:0/18:2(9Z,12Z)) (SMP0650907)

Organism: Rattus norvegicus
Category: Metabolite Pathway / Metabolic
Propagated by homology from SMP0213000

Description
Cardiolipin (CL) is an important component of the inner mitochondrial membrane where it constitutes about 20% of the total lipid composition. It is essential for the optimal function of numerous enzymes that are involved in mitochondrial energy metabolism (Wikipedia). Cardiolipin biosynthesis occurs mainly in the mitochondria, but there also exists an alternative synthesis route for CDP-diacylglycerol that takes place in the endoplasmic reticulum. This second route may supplement this pathway. All membrane-localized enzymes are coloured dark green in the image. First, dihydroxyacetone phosphate (or glycerone phosphate) from glycolysis is used by the cytosolic enzyme glycerol-3-phosphate dehydrogenase [NAD(+)] to synthesize sn-glycerol 3-phosphate. Second, the mitochondrial outer membrane enzyme glycerol-3-phosphate acyltransferase esterifies an acyl-group to the sn-1 position of sn-glycerol 3-phosphate to form 1-acyl-sn-glycerol 3-phosphate (lysophosphatidic acid or LPA). Third, the enzyme 1-acyl-sn-glycerol-3-phosphate acyltransferase converts LPA into phosphatidic acid (PA or 1,2-diacyl-sn-glycerol 3-phosphate) by esterifying an acyl-group to the sn-2 position of the glycerol backbone. PA is then transferred to the inner mitochondrial membrane to continue cardiolipin synthesis. Fourth, magnesium-dependent phosphatidate cytidylyltransferase catalyzes the conversion of PA into CDP-diacylglycerol. Fifth, CDP-diacylglycerol--glycerol-3-phosphate 3-phosphatidyltransferase synthesizes phosphatidylglycerophosphate (PGP). Sixth, phosphatidylglycerophosphatase and protein-tyrosine phosphatase dephosphorylates PGP to form phosphatidylglycerol (PG). Last, cardiolipin synthase catalyzes the synthesis of cardiolipin by transferring a phosphatidyl group from a second CDP-diacylglycerol to PG. It requires a divalent metal cation cofactor.

References
PMID 15057822, PMID 22673903, PMID 15489334, PMID 15632090